One subsystem of 119602.565 (emmamglass/ProbioticsAndWomensHealth), a genome-scale metabolic model of Streptococcus dysgalactiae subsp. equisimilis: 6 reactions and 9 genes.
The model file names no subsystems; reactions are grouped by the subsystem or pathway that their identifiers have in BiGG, VMH, KEGG or MetaCyc, so a group may be only a fragment of its pathway.
The model names genes by KEGG entries, such as fpa:FPR_29210. These are probably homologs, not this organism's own genes.

1. S-Adenosyl-L-Methionine:Cobalt-Precorrin-5B (C1)-Methyltransferase, EC 2.1.1.195
   Cobalt-precorrin 5B + S-Adenosyl-L-methionine <-> Cobalt-precorrin 6 + S-Adenosyl-homocysteine + H+  (cytosol)
   Genes: fpa:FPR_29210 or fpr:FP2_02770 or pth:PTH_0951

2. CobT, EC 2.4.2.21
   Dimethylbenzimidazole + Nicotinate ribonucleotide <-> Niacin + alpha-Ribazole 5'-phosphate + H+  (cytosol)
   Genes: bpsa:BBU_1201 or bpl:BURPS1106A_1037

3. alpha-ribazole 5-phosphate phosphatase, EC 3.1.3.73
   H2O + alpha-Ribazole 5'-phosphate -> alpha-Ribazole + Phosphate  (cytosol)
   Genes: cig:E7741_09155

4. Anaerobic Cobalt Chelatase, EC 4.99.1.3
   Co2+ + Sirohydrochlorin <-> Cobalt-precorrin 2 + 2 H+  (cytosol)
   Genes: kal:KALB_1452

5. adenosylcobyric acid synthase (glutamine-hydrolysing), EC 6.3.5.10
   Adenosyl cobyrinate diamide + 4 H2O + 4 ATP + 4 L-Glutamine <-> Adenosylcobyric acid + 4 ADP + 4 Phosphate + 4 L-Glutamate + 4 H+  (cytosol)
   Genes: lgn:ABM34_00760

6. Coproporphyrinogen-Iii:S-Adenosyl-L-Methionine Oxidoreductase(Decarboxylating), EC 1.3.98.3, 1.3.99.22
   CoproporphyrinogenIII + 2 S-Adenosyl-L-methionine <-> ProtoporphyrinogenIX + 2 5'-Deoxyadenosine + 2 CO2 + 2 L-Methionine  (cytosol)
   Genes: bwh:A9C19_05950

Genes: fpa:FPR_29210, fpr:FP2_02770, pth:PTH_0951, bpsa:BBU_1201, bpl:BURPS1106A_1037, cig:E7741_09155, kal:KALB_1452, lgn:ABM34_00760, bwh:A9C19_05950

Subsystem: Porphyrin and chlorophyll metabolism